A KEGG organism pathway
Organism: Streptococcus pneumoniae OXC141 (serotype 3) (Prokaryotes > Bacteria > Bacilli > Streptococcus)
Derived from the reference map by orthology, which does not show that the pathway is active here.

## Reactions
- L-Alanine <=> D-Alanine (R00401, EC 5.1.1.1). Catalysed by alanine racemase: alr (SPNOXC14920).
- D-Alanine => D-Alanyl-D-alanine. ATP + 2 D-Alanine <=> ADP + Orthophosphate + D-Alanyl-D-alanine (R01150, EC 6.3.2.4). Catalysed by D-alanine-D-alanine ligase: SPNOXC09560, ddlA (SPNOXC14680).
- D-Alanine => O-D-Alanyl-poly(ribitol phosphate). ATP + D-Alanine + Poly(ribitol phosphate) <=> AMP + Diphosphate + O-D-Alanyl-poly(ribitol phosphate) (R02718, EC 6.1.1.13). Catalysed by D-alanine--poly(phosphoribitol) ligase subunit 1: dltA (SPNOXC19210); D-alanine--poly(phosphoribitol) ligase subunit 2: dltC (SPNOXC19190).
- D-Glutamate => UDP-N-acetylmuramoyl-L-alanyl-D-glutamate. ATP + UDP-N-acetylmuramoyl-L-alanine + D-Glutamate <=> ADP + Orthophosphate + UDP-N-acetylmuramoyl-L-alanyl-D-glutamate (R02783, EC 6.3.2.9). Catalysed by UDP-N-acetylmuramoylalanine--D-glutamate ligase: murD (SPNOXC06310).
- L-Glutamate <=> D-Glutamate (R00260, EC 5.1.1.3). Catalysed by glutamate racemase: glr (SPNOXC16520).
- meso-2,6-Diaminoheptanedioate => L-Lysine. meso-2,6-Diaminoheptanedioate <=> L-Lysine + CO2 (R00451, EC 4.1.1.20). Catalysed by diaminopimelate decarboxylase: SPNOXC17360.

This pathway is D-Amino acid metabolism - Streptococcus pneumoniae OXC141 (serotype 3).
KEGG pathway snx00470
Class: Metabolism > Metabolism of other amino acids
